iMG746 (Sami990/Methanogens): Transport
Organism: an organism or community that the file does not name
92 reactions and 127 genes.

1. 4 Aminobenzoate mitochondrial transport via symport (4ABZt2r)
   4-Aminobenzoate [extracellular] + H [extracellular] <-> 4-Aminobenzoate [cytoplasm] + H [cytoplasm]

2. R acetoin transport via proton symport (ACTNt2r)
   R-Acetoin [extracellular] + H [extracellular] <-> R-Acetoin [cytoplasm] + H [cytoplasm]

3. acetolactate reversible transport via proton symport (ALACt2r)
   S-2-Acetolactate [extracellular] + H [extracellular] <-> S-2-Acetolactate [cytoplasm] + H [cytoplasm]

4. Alanine Sodium symporter (ALAt4r)
   L-Alanine [extracellular] + Sodium [extracellular] <-> L-Alanine [cytoplasm] + Sodium [cytoplasm]
   Genes: Mbar_A2656

5. H exporting ATPase (ATPS1), EC 3.6.3.6
   ATP [cytoplasm] + H2O [cytoplasm] + H [cytoplasm] -> ADP [cytoplasm] + 2 H [extracellular] + Phosphate [cytoplasm]
   Genes: Mbar_A2777 or Mbar_A2778

6. Biotin uptake (BTNt2i)
   Biotin [extracellular] + H [extracellular] -> Biotin [cytoplasm] + H [cytoplasm]
   Genes: Mbar_A0586

7. Cobinamide transport via ABC system (CBIabc), EC 3.6.3.33
   ATP [cytoplasm] + Cobinamide [extracellular] + H2O [cytoplasm] -> ADP [cytoplasm] + Cobinamide [cytoplasm] + H [cytoplasm] + Phosphate [cytoplasm]
   Genes: Mbar_A2260 and Mbar_A2261 and Mbar_A2262

8. Cob 1 alamin HBI transport via ABC system (CBL1HBIabc)
   ATP [cytoplasm] + Cob-I-alamin-HBI [extracellular] + H2O [cytoplasm] -> ADP [cytoplasm] + Cob-I-alamin-HBI [cytoplasm] + H [cytoplasm] + Phosphate [cytoplasm]
   Genes: Mbar_A2260 and Mbar_A2261 and Mbar_A2262

9. Cob 1 alamin transport via ABC system (CBL1abc), EC 3.6.3.33
   ATP [cytoplasm] + Cob-I-alamin [extracellular] + H2O [cytoplasm] -> ADP [cytoplasm] + Cob-I-alamin [cytoplasm] + H [cytoplasm] + Phosphate [cytoplasm]
   Genes: Mbar_A2260 and Mbar_A2261 and Mbar_A2262

10. Methanethiol Transport (CH4St)
   Methanethiol [extracellular] <-> Methanethiol [cytoplasm]

11. Methane Transport (CH4t)
   methane [extracellular] <-> methane [cytoplasm]

12. CO2 transporter via diffusion (CO2t)
   CO2 [extracellular] <-> CO2 [cytoplasm]

13. cobalt transport inout via permease no H (COBALTt5)
   Co2 [cytoplasm] <-> Co2 [extracellular]
   Genes: Mbar_A2983 or Mbar_A2809 or Mbar_A2810

14. CO transporter via diffusion (COt)
   Carbon-monoxide [cytoplasm] <-> Carbon-monoxide [extracellular]

15. L cysteine reversible transport via proton symport (CYSt2r)
   L-Cysteine [extracellular] + H [extracellular] <-> L-Cysteine [cytoplasm] + H [cytoplasm]

16. chlorideion transport out via diffusion (Clt)
   Chloride [extracellular] <-> Chloride [cytoplasm]
   Genes: Mbar_A1823 or Mbar_A2221

17. Cobalt transport via ABC system (Coabc)
   ATP [cytoplasm] + Co2 [extracellular] + H2O [cytoplasm] -> ADP [cytoplasm] + Co2 [cytoplasm] + H [cytoplasm] + Phosphate [cytoplasm]
   Genes: (Mbar_A0584 or Mbar_A0585 or Mbar_A1219 or Mbar_A2149) and (Mbar_A0583 or Mbar_A1216 or Mbar_A1218 or Mbar_A2145 or Mbar_A2148) and (Mbar_A0565 or Mbar_A1217 or Mbar_A2146)

18. Dimethylamine symport (DMAt)
   dimethylamine [extracellular] + H [extracellular] <-> dimethylamine [cytoplasm] + H [cytoplasm]
   Genes: Mbar_A0847 or Mbar_A0848

19. ethanolamine transport inout via proton symport (ETHAt6)
   Ethanolamine [extracellular] + H [extracellular] <-> Ethanolamine [cytoplasm] + H [cytoplasm]
   Genes: Mbar_A0847 or Mbar_A0848

20. iron II transport via ABC system (FE2abc)
   ATP [cytoplasm] + Fe2 [extracellular] + H2O [cytoplasm] -> ADP [cytoplasm] + Fe2 [cytoplasm] + H [cytoplasm] + Phosphate [cytoplasm]
   Genes: (Mbar_A0297 or Mbar_A0509 or Mbar_A1172) and (Mbar_A0510 or Mbar_A1173) and (Mbar_A0513 or Mbar_A0998 or Mbar_A1174 or Mbar_A1286)

21. iron III transport via ABC system (FE3abc), EC 3.6.3.30
   ATP [cytoplasm] + Fe3 [extracellular] + H2O [cytoplasm] -> ADP [cytoplasm] + Fe3 [cytoplasm] + H [cytoplasm] + Phosphate [cytoplasm]
   Genes: (Mbar_A2262 or Mbar_A2394 or Mbar_A2397) and (Mbar_A2261 or Mbar_A2393 or Mbar_A2398) and (Mbar_A2263 or Mbar_A2264 or Mbar_A2271 or Mbar_A2395 or Mbar_A2396)

22. iron III dicitrate transport via ABC system (FEDCabc)
   ATP [cytoplasm] + 2 Citrate [extracellular] + Fe3 [extracellular] + H2O [cytoplasm] -> ADP [cytoplasm] + 2 Citrate [cytoplasm] + Fe3 [cytoplasm] + H [cytoplasm] + Phosphate [cytoplasm]
   Genes: (Mbar_A1868 or Mbar_A2735) and (Mbar_A1869 or Mbar_A2733) and (Mbar_A1870 or Mbar_A2734 or Mbar_A0466) and (Mbar_A1871 or Mbar_A0467) and (Mbar_A1872 or Mbar_A0465)

23. folate transport via proton simport (FOLt)
   Folate [extracellular] + H [extracellular] <-> Folate [cytoplasm] + H [cytoplasm]

24. Glycoaldehydye reversible transport (GCALDt)
   Glycolaldehyde [extracellular] <-> Glycolaldehyde [cytoplasm]

25. D gluconate transport via proton symport reversible (GLCNt2r)
   D-Gluconate [extracellular] + H [extracellular] <-> D-Gluconate [cytoplasm] + H [cytoplasm]

26. L glutamate transport via proton symport reversible (GLUt2r)
   L-Glutamate [extracellular] + H [extracellular] <-> L-Glutamate [cytoplasm] + H [cytoplasm]

27. Glyceraldehyde facilitated diffusion (GLYALDt)
   D-Glyceraldehyde [extracellular] <-> D-Glyceraldehyde [cytoplasm]
   Genes: Mbar_A2042

28. Glycine betaine transport via ABC system (GLYBabc)
   ATP [cytoplasm] + Glycine-betaine [extracellular] + H2O [cytoplasm] -> ADP [cytoplasm] + Glycine-betaine [cytoplasm] + H [cytoplasm] + Phosphate [cytoplasm]
   Genes: Mbar_A2376 and Mbar_A2377 and Mbar_A2378

29. glycerol transport via channel (GLYCt)
   Glycerol [cytoplasm] <-> Glycerol [extracellular]
   Genes: Mbar_A2042

30. glycine reversible transport via sodium symport (GLYt4r)
   Glycine [extracellular] + Sodium [extracellular] <-> Glycine [cytoplasm] + Sodium [cytoplasm]
   Genes: Mbar_A2656

31. H2O transport via diffusion (H2Ot)
   H2O [extracellular] <-> H2O [cytoplasm]

32. h2s transport diffusion (H2St)
   Hydrogen-sulfide [extracellular] <-> Hydrogen-sulfide [cytoplasm]

33. hydrogen transport (H2td)
   H2 [cytoplasm] <-> H2 [extracellular]

34. HK gastricnon gastric P ATPase and ABC ATPase (HKt), EC 3.6.3.10, 3.6.3.12
   ATP [cytoplasm] + H2O [cytoplasm] + potassium [extracellular] -> ADP [cytoplasm] + H [extracellular] + potassium [cytoplasm] + Phosphate [cytoplasm]
   Genes: Mbar_A0708

35. potassium reversible transport via proton symport (Kt2r)
   H [extracellular] + potassium [extracellular] <-> H [cytoplasm] + potassium [cytoplasm]
   Genes: (Mbar_A3423 and Mbar_A3429) or (Mbar_A0669 or Mbar_A1651) or (Mbar_A3424 or Mbar_A3430) or Mbar_A3491

36. Zinc Hydrogen-Potassium antiporter (ZN2t4)
   H [extracellular] + potassium [extracellular] + Zinc [cytoplasm] <-> H [cytoplasm] + potassium [cytoplasm] + Zinc [extracellular]
   Genes: Mbar_A3267

37. Cadmium Hydrogen-Potassium antiporter (CD2t4)
   Cadmium [cytoplasm] + H [extracellular] + potassium [extracellular] <-> Cadmium [extracellular] + H [cytoplasm] + potassium [cytoplasm]
   Genes: Mbar_A3267

38. cadmium transport in via ABC system (CD2abc2), EC 3.6.3.46
   ATP [cytoplasm] + Cadmium [extracellular] + H2O [cytoplasm] -> ADP [cytoplasm] + Cadmium [cytoplasm] + H [cytoplasm] + Phosphate [cytoplasm]
   Genes: Mbar_A0343 or Mbar_A3337 or Mbar_A3446

39. cadmium transport out via ABC system (CD2abc1), EC 3.6.3.3, 3.6.3.46
   ATP [cytoplasm] + Cadmium [cytoplasm] + H2O [cytoplasm] -> ADP [cytoplasm] + Cadmium [extracellular] + H [cytoplasm] + Phosphate [cytoplasm]
   Genes: Mbar_A0343 or Mbar_A3337 or Mbar_A3446

40. zinc transport via ABC system (ZNabc), EC 3.6.3.5
   ATP [cytoplasm] + H2O [cytoplasm] + Zinc [extracellular] -> ADP [cytoplasm] + H [cytoplasm] + Phosphate [cytoplasm] + Zinc [cytoplasm]
   Genes: Mbar_A0993 and Mbar_A0996 and Mbar_A0995

41. Zinc ABC transporter 2 (Znabc2)
   ATP [cytoplasm] + H2O [cytoplasm] + Zinc [cytoplasm] -> ADP [cytoplasm] + H [cytoplasm] + Phosphate [cytoplasm] + Zinc [extracellular]
   Genes: Mbar_A0343 or Mbar_A3337 or Mbar_A3446

42. ydroxyphenylacetate transport in via proton symporter (HPACt2r)
   4-Hydroxyphenylacetate [extracellular] + H [extracellular] <-> 4-Hydroxyphenylacetate [cytoplasm] + H [cytoplasm]

43. L isoleucine reversible transport via proton symport (ILEt2r)
   H [extracellular] + L-Isoleucine [extracellular] <-> H [cytoplasm] + L-Isoleucine [cytoplasm]
   Genes: Mbar_A2616 and Mbar_A2617

44. indole 3 acetate transport via proton symport (IND3ACt2r)
   H [cytoplasm] + Indole-3-acetate [cytoplasm] <-> H [extracellular] + Indole-3-acetate [extracellular]

45. L leucine reversible transport via proton symport (LEUt2r)
   H [extracellular] + L-Leucine [extracellular] <-> H [cytoplasm] + L-Leucine [cytoplasm]
   Genes: Mbar_A2616 and Mbar_A2617

46. L lysine transport out via proton antiport reversible (LYSt3r)
   H [extracellular] + L-Lysine [cytoplasm] <-> H [cytoplasm] + L-Lysine [extracellular]
   Genes: Mbar_A3244 or Mbar_A1393

47. Methanol diffusion (MEOHt2)
   Methanol [extracellular] <-> Methanol [cytoplasm]

48. Monomethylamine symport (MMAt)
   H [extracellular] + monomethylamine [extracellular] <-> H [cytoplasm] + monomethylamine [cytoplasm]
   Genes: Mbar_A0847 or Mbar_A0848

49. manganese transport via ABC system (MNabc), EC 3.6.3.35
   ATP [cytoplasm] + H2O [cytoplasm] + Mn2 [extracellular] -> ADP [cytoplasm] + H [cytoplasm] + Mn2 [cytoplasm] + Phosphate [cytoplasm]
   Genes: Mbar_A0993 and Mbar_A0996 and Mbar_A0995

50. molybdate transport via ABC system (MOBDabc), EC 3.6.3.29
   ATP [cytoplasm] + H2O [cytoplasm] + Molybdate-MoO4 [extracellular] -> ADP [cytoplasm] + H [cytoplasm] + Molybdate-MoO4 [cytoplasm] + Phosphate [cytoplasm]
   Genes: (Mbar_A1557 or Mbar_A2559 or Mbar_A1306) and (Mbar_A2560 or Mbar_A1558 or Mbar_A1307) and (Mbar_A1305 or Mbar_A1556) and Mbar_A1559

51. Nitrogen exchange diffusion (N2tr)
   nitrogen [extracellular] <-> nitrogen [cytoplasm]

52. Nicotinic acid uptake (NACUP)
   Nicotinate [extracellular] -> Nicotinate [cytoplasm]

53. sodium proton antiporter HNA is 11 (NAt3_1)
   H [extracellular] + 2 Sodium [cytoplasm] <-> H [cytoplasm] + 2 Sodium [extracellular]
   Genes: Mbar_A3265 or Mbar_A3078 or Mbar_A3070 or Mbar_A0499

54. ammonia reversible transport (NH4t)
   Ammonium [extracellular] <-> Ammonium [cytoplasm]
   Genes: Mbar_A0157 or Mbar_A0158 or Mbar_A3175

55. NaK exchanging ATPase  1 (NaKt_1), EC 3.6.3.9
   ATP [cytoplasm] + H2O [cytoplasm] + potassium [extracellular] + Sodium [cytoplasm] -> ADP [cytoplasm] + H [cytoplasm] + potassium [cytoplasm] + Sodium [extracellular] + Phosphate [cytoplasm]
   Genes: Mbar_A1053

56. phenylacetate transport in via proton symporter (PACt2r)
   H [extracellular] + Phenylacetic-acid [extracellular] <-> H [cytoplasm] + Phenylacetic-acid [cytoplasm]

57. phosphate transport via ABC system (PIabc), EC 3.6.3.27
   ATP [cytoplasm] + H2O [cytoplasm] + Phosphate [extracellular] -> ADP [cytoplasm] + H [cytoplasm] + 2 Phosphate [cytoplasm]
   Genes: Mbar_A1780 and Mbar_A1781 and Mbar_A1779 and Mbar_A1778

58. Pantothenate reversible transport via proton symport (PNTOt2)
   H [extracellular] + R-Pantothenate [extracellular] <-> H [cytoplasm] + R-Pantothenate [cytoplasm]

59. inorganic diphosphatase one proton translocation (PPA_1), EC 3.6.1.1
   H2O [cytoplasm] + Diphosphate [cytoplasm] -> H [extracellular] + 2 Phosphate [cytoplasm]
   Genes: Mbar_A0187

60. L proline transport via ABC system (PROabc)
   ATP [cytoplasm] + H2O [cytoplasm] + L-Proline [extracellular] -> ADP [cytoplasm] + H [cytoplasm] + Phosphate [cytoplasm] + L-Proline [cytoplasm]
   Genes: Mbar_A2376 and Mbar_A2377 and Mbar_A2378

61. pyruvate transport in via proton symport (PYRt2)
   H [extracellular] + Pyruvate [extracellular] -> H [cytoplasm] + Pyruvate [cytoplasm]

62. riboflavin transport in via proton symport (RIBFLVt2)
   H [extracellular] + Riboflavin [extracellular] -> H [cytoplasm] + Riboflavin [cytoplasm]

63. sulfate transport exchange via proton symport (SO3t)
   H [extracellular] + Sulfite [extracellular] <-> H [cytoplasm] + Sulfite [cytoplasm]

64. sulfate transport in via proton symport (SO4t2)
   H [extracellular] + Sulfate [extracellular] -> H [cytoplasm] + Sulfate [cytoplasm]
   Genes: Mbar_A2518

65. sulfate transport via ABC system (SULabc), EC 3.6.3.25
   ATP [cytoplasm] + H2O [cytoplasm] + Sulfate [extracellular] -> ADP [cytoplasm] + H [cytoplasm] + Phosphate [cytoplasm] + Sulfate [cytoplasm]
   Genes: (Mbar_A1557 or Mbar_A2559 or Mbar_A1306) and (Mbar_A2560 or Mbar_A1558 or Mbar_A1307) and (Mbar_A1305 or Mbar_A1556) and Mbar_A1559

66. thiamine transport via ABC system (THMabc)
   ATP [cytoplasm] + H2O [cytoplasm] + Thiamin [extracellular] -> ADP [cytoplasm] + H [cytoplasm] + Phosphate [cytoplasm] + Thiamin [cytoplasm]

67. Trimethylamine symport (TMAt2)
   H [extracellular] + trimethylamine [extracellular] <-> H [cytoplasm] + trimethylamine [cytoplasm]
   Genes: Mbar_A1504

68. thiosulfate transport via ABC system (TSULabc), EC 3.6.3.25
   ATP [cytoplasm] + H2O [cytoplasm] + Thiosulfate [extracellular] -> ADP [cytoplasm] + H [cytoplasm] + Phosphate [cytoplasm] + Thiosulfate [cytoplasm]
   Genes: (Mbar_A1557 or Mbar_A2559 or Mbar_A1306) and (Mbar_A2560 or Mbar_A1558 or Mbar_A1307) and (Mbar_A1305 or Mbar_A1556) and Mbar_A1559

69. unknown cobalamin degradation product diffusion (UNK_CBL1DEGt)
   unknown-degradation-product-of-cbl1-for-adocbl-HBI-synthesis [extracellular] <-> unknown-degradation-product-of-cbl1-for-adocbl-HBI-synthesis [cytoplasm]

70. unknown riboflavin degradation product diffusion (UNK_RBFDEGt)
   unknown-riboflavin-degradation-product [extracellular] <-> unknown-riboflavin-degradation-product [cytoplasm]

71. Urea transport via facilitate diffusion (UREAt)
   Urea [extracellular] <-> Urea [cytoplasm]
   Genes: Mbar_A2042

72. L valine reversible transport via proton symport (VALt2r)
   H [extracellular] + L-Valine [extracellular] <-> H [cytoplasm] + L-Valine [cytoplasm]
   Genes: Mbar_A2616 and Mbar_A2617

73. 1,2-Dichloroethane transport (12DCAt)
   1,2-Dichloroethane [extracellular] <-> 1,2-Dichloroethane [cytoplasm]

74. Chloroethane transport (CETHt)
   Chloroethane [extracellular] <-> Chloroethane [cytoplasm]

75. Ethylene transport (ETHYt)
   Ethylene [extracellular] <-> Ethylene [cytoplasm]

76. Ethane transport (ETHt)
   Ethane [extracellular] <-> Ethane [cytoplasm]

77. Acetate carbonate antiporter (ACt3r)
   Acetate [extracellular] + Bicarbonate [cytoplasm] <-> Acetate [cytoplasm] + Bicarbonate [extracellular]

78. biotin transport (ABC) (BTNabc)
   ATP [cytoplasm] + Biotin [extracellular] + H2O [cytoplasm] -> ADP [cytoplasm] + Biotin [cytoplasm] + H [cytoplasm] + Phosphate [cytoplasm]
   Genes: Mbar_A0583 and (Mbar_A0584 or Mbar_A0585) and Mbar_A0586

79. Sodium ABC transporter (Naabc)
   ATP [cytoplasm] + H2O [cytoplasm] + Sodium [cytoplasm] -> ADP [cytoplasm] + H [cytoplasm] + Sodium [extracellular] + Phosphate [cytoplasm]
   Genes: Mbar_A3098 and Mbar_A3099 and Mbar_A3100 and Mbar_A3101 and Mbar_A3102 and Mbar_A3103 and Mbar_A3104 and Mbar_A3105 and Mbar_A3106

80. Sodium-translocating pyrophosphatase (PPA_3)
   H2O [cytoplasm] + Sodium [cytoplasm] + Diphosphate [cytoplasm] -> H [cytoplasm] + Sodium [extracellular] + 2 Phosphate [cytoplasm]
   Genes: Mbar_A0186

81. Sodium-Proline symporter (PROt4)
   Sodium [extracellular] + L-Proline [extracellular] -> Sodium [cytoplasm] + L-Proline [cytoplasm]
   Genes: Mbar_A1264 or Mbar_A3721

82. Tryptophan import via proton symport (TRPt2r)
   H [cytoplasm] + L-Tryptophan [cytoplasm] <-> H [extracellular] + L-Tryptophan [extracellular]
   Genes: Mbar_A2825

83. Formate transporter (FORt)
   Formate [cytoplasm] <-> Formate [extracellular]

84. Dimethyl sulfide Transport (DMSt)
   Dimethyl-sulfide [extracellular] <-> Dimethyl-sulfide [cytoplasm]

85. calcium transport via ABC system (CA2abc), EC 3.6.3, 3.6.3.8
   ATP [cytoplasm] + Calcium [extracellular] + H2O [cytoplasm] -> ADP [cytoplasm] + Calcium [cytoplasm] + H [cytoplasm] + Phosphate [cytoplasm]
   Genes: Mbar_A0500 or Mbar_A0406

86. calcium sodium antiporter (CAt6)
   Calcium [cytoplasm] + Sodium [extracellular] <-> Calcium [extracellular] + Sodium [cytoplasm]
   Genes: Mbar_A2093 or Mbar_A2253

87. Copper transport via ABC system (Cuabc), EC 3.6.3.4
   ATP [cytoplasm] + Cu2 [extracellular] + H2O [cytoplasm] -> ADP [cytoplasm] + Cu2 [cytoplasm] + H [cytoplasm] + Phosphate [cytoplasm]
   Genes: Mbar_A0708

88. Copper export via ATPase (Cut1), EC 3.6.3, 3.6.3.4
   ATP [cytoplasm] + Cu2 [cytoplasm] + H2O [cytoplasm] -> ADP [cytoplasm] + Cu2 [extracellular] + H [cytoplasm] + Phosphate [cytoplasm]
   Genes: Mbar_A0818 or Mbar_A1889)

89. magnesium transport via ABC system (MG2abc), EC 3.6.3.2
   ATP [cytoplasm] + H2O [cytoplasm] + magnesium [extracellular] -> ADP [cytoplasm] + H [cytoplasm] + magnesium [cytoplasm] + Phosphate [cytoplasm]
   Genes: Mbar_A2103

90. magnesium transport inout via permease no H (MGt5)
   magnesium [cytoplasm] <-> magnesium [extracellular]
   Genes: Mbar_A2983 or Mbar_A2809 or Mbar_A2810

91. nickel transport via ABC system (NIabc), EC 3.6.3.24
   ATP [cytoplasm] + H2O [cytoplasm] + nickel [extracellular] -> ADP [cytoplasm] + H [cytoplasm] + nickel [cytoplasm] + Phosphate [cytoplasm]
   Genes: Mbar_A0473 and Mbar_A0469 and Mbar_A0470 and Mbar_A0471 and Mbar_A0472

92. nickel transport inout via permease no H (NIt5)
   nickel [cytoplasm] <-> nickel [extracellular]
   Genes: Mbar_A2983

Genes: Mbar_A2656, Mbar_A2777, Mbar_A2778, Mbar_A0586, Mbar_A0500, Mbar_A0406, Mbar_A2093, Mbar_A2253, Mbar_A2260, Mbar_A2261, Mbar_A2262, Mbar_A0343, Mbar_A3337, Mbar_A3446, Mbar_A2983, Mbar_A2809, Mbar_A2810, Mbar_A1823, Mbar_A2221, Mbar_A0584, Mbar_A0585, Mbar_A1219, Mbar_A2149, Mbar_A0583, Mbar_A1216, Mbar_A1218, Mbar_A2145, Mbar_A2148, Mbar_A0565, Mbar_A1217, Mbar_A2146, Mbar_A0708, Mbar_A0818, Mbar_A1889, Mbar_A0847, Mbar_A0848, Mbar_A0297, Mbar_A0509, Mbar_A1172, Mbar_A0510, Mbar_A1173, Mbar_A0513, Mbar_A0998, Mbar_A1174, Mbar_A1286, Mbar_A2394, Mbar_A2397, Mbar_A2393, Mbar_A2398, Mbar_A2263, Mbar_A2264, Mbar_A2271, Mbar_A2395, Mbar_A2396, Mbar_A1868, Mbar_A2735, Mbar_A1869, Mbar_A2733, Mbar_A1870, Mbar_A2734, Mbar_A0466, Mbar_A1871, Mbar_A0467, Mbar_A1872, Mbar_A0465, Mbar_A2042, Mbar_A2376, Mbar_A2377, Mbar_A2378, Mbar_A2616, Mbar_A2617, Mbar_A3423, Mbar_A3429, Mbar_A0669, Mbar_A1651, Mbar_A3424, Mbar_A3430, Mbar_A3491, Mbar_A3244, Mbar_A1393, Mbar_A2103, Mbar_A0993, Mbar_A0996, Mbar_A0995, Mbar_A1557, Mbar_A2559, Mbar_A1306, Mbar_A2560, Mbar_A1558, Mbar_A1307, Mbar_A1305, Mbar_A1556, Mbar_A1559, Mbar_A3265, Mbar_A3078, Mbar_A3070, Mbar_A0499, Mbar_A0157, Mbar_A0158, Mbar_A3175, Mbar_A0473, Mbar_A0469, Mbar_A0470, Mbar_A0471, Mbar_A0472, Mbar_A1053, Mbar_A1780, Mbar_A1781, Mbar_A1779, Mbar_A1778, Mbar_A0187, Mbar_A2518, Mbar_A1504, Mbar_A3098, Mbar_A3099, Mbar_A3100, Mbar_A3101, Mbar_A3102, Mbar_A3103, Mbar_A3104, Mbar_A3105, Mbar_A3106, Mbar_A0186, Mbar_A1264, Mbar_A3721, Mbar_A3267, Mbar_A2825